Vitamins and Cofactor Biosynthesis in Enterococcus asini ATCC 700915
Subsystem of EMBL GEMs Enterococcus asini ATCC 700915, a genome-scale metabolic model of Enterococcus asini ATCC 700915. It holds 4 reactions and 3 genes.
The model file names no subsystems; reactions are grouped by the subsystem or pathway that their identifiers have in BiGG, VMH, KEGG or MetaCyc, so a group may be only a fragment of its pathway.

reaction | equation | compartment | EC | gene rule | PMID
Hydroxymethylpyrimidine kinase (CTP) | 4-Amino-5-hydroxymethyl-2-methylpyrimidine + CTP -> 4-Amino-2-methyl-5-phosphomethylpyrimidine + CDP + H+ | cytosol | - | thiD [WP_010753194_1] | -
Hydroxymethylpyrimidine kinase (UTP) | 4-Amino-5-hydroxymethyl-2-methylpyrimidine + UTP -> 4-Amino-2-methyl-5-phosphomethylpyrimidine + H+ + UDP | cytosol | - | thiD [WP_010753194_1] | -
Hydroxymethylpyrimidine kinase (GTP) | 4-Amino-5-hydroxymethyl-2-methylpyrimidine + GTP -> 4-Amino-2-methyl-5-phosphomethylpyrimidine + GDP + H+ | cytosol | - | thiD [WP_010753194_1] | -
Phosphopantothenate-cysteine ligase | D-4'-Phosphopantothenate + CTP + L-Cysteine -> N-((R)-4-Phosphopantothenoyl)-L-cysteine + CDP + H+ + Phosphate | cytosol | 6.3.2.5 | coaC [WP_010753054_1] or coaB [WP_010753055_1] | -